Starch and sucrose metabolism in an organism or community that the file does not name
Subsystem of ModelinRefCondition_mppp9om (SystemsBioinformatics/cbmpy), a genome-scale metabolic model of an organism or community that the file does not name. It holds 3 reactions.
The model file names no subsystems; reactions are grouped by the subsystem or pathway that their identifiers have in BiGG, VMH, KEGG or MetaCyc, so a group may be only a fragment of its pathway.

1. glucosylglycerol-phosphate synthase (GGPS), EC 2.4.1.213
   Glycerol 3-phosphate + ADPglucose → ADP + H+ + 2-(beta-D-Glucosyl)-sn-glycerol 3-phosphate  (cytosol)

2. glucosylglycerol 3-phosphatase (GGPP), EC 3.1.3.69
   H2O + 2-(beta-D-Glucosyl)-sn-glycerol 3-phosphate → Phosphate + 2-(beta-D-Glucosyl)-sn-glycerol  (cytosol)

3. alpha-glucosidase (MALT), EC 3.2.1.20
   H2O + Maltose → 2 D-Glucose  (cytosol)